Pathway: Metabolic pathways - Agrobacterium leguminum (part 3 of 9)
KEGG pathway aleg01100
Organism: Agrobacterium leguminum (Prokaryotes > Bacteria > Alphaproteobacteria > Agrobacterium)
Projected from a reference pathway through KEGG orthologs, so not all of it need apply to this organism.

[Molybdenum cofactor biosynthesis, GTP => molybdenum cofactor (module M00880, complete in this genome)]
(5) Adenylated molybdopterin <=> Molybdoenzyme molybdenum cofactor. Adenylated molybdopterin + Molybdate <=> Molybdoenzyme molybdenum cofactor + AMP + H2O (R09735, EC 2.10.1.1). Catalysed by molybdopterin molybdotransferase: CFBP4996_06795.

[Pyrimidine degradation, uracil => 3-hydroxypropanoate (module M00939, complete in this genome)]
(1) Uracil <=> (Z)-3-Ureidoacrylate peracid. Uracil + Reduced FMN + Oxygen <=> (Z)-3-Ureidoacrylate peracid + FMN (R09936, EC 1.14.99.46). Catalysed by pyrimidine oxygenase: rutA (CFBP4996_10875); flavin reductase: rutF (CFBP4996_10850), CFBP4996_22135.
(2) (Z)-3-Ureidoacrylate peracid <=> (Z)-3-Peroxyaminoacrylate. (Z)-3-Ureidoacrylate peracid + H2O <=> (Z)-3-Peroxyaminoacrylate + Carbamate (R09947, EC 3.5.1.110). Catalysed by ureidoacrylate peracid hydrolase: rutB (CFBP4996_10870).
(3) (Z)-3-Peroxyaminoacrylate <=> Aminoacrylate (R09982). Catalysed by aminoacrylate peracid reductase: rutC (CFBP4996_10865).
(4) Aminoacrylate <=> 3-Oxopropanoate. Aminoacrylate + H2O <=> 3-Oxopropanoate + Ammonia (R09983, EC 3.5.1.-). Catalysed by aminoacrylate hydrolase: rutD (CFBP4996_10860).
(5) 3-Oxopropanoate <=> 3-Hydroxypropanoate. 3-Hydroxypropanoate + NADP+ <=> 3-Oxopropanoate + NADPH + H+ (R09289, EC 1.1.1.-). Catalysed by 3-hydroxypropanoate dehydrogenase: CFBP4996_10855.

[Adenine ribonucleotide biosynthesis, IMP => ADP,ATP (module M00049, complete in this genome)]
(1) IMP <=> N6-(1,2-Dicarboxyethyl)-AMP. GTP + IMP + L-Aspartate <=> GDP + Orthophosphate + N6-(1,2-Dicarboxyethyl)-AMP (R01135, EC 6.3.4.4). Catalysed by adenylosuccinate synthase: CFBP4996_10610.
(2) N6-(1,2-Dicarboxyethyl)-AMP <=> AMP. N6-(1,2-Dicarboxyethyl)-AMP <=> Fumarate + AMP (R01083, EC 4.3.2.2). Catalysed by adenylosuccinate lyase: purB.
(3) AMP <=> ADP. ATP + AMP <=> 2 ADP (R00127, EC 2.7.4.3). Catalysed by adenylate kinase: CFBP4996_07950, CFBP4996_27530.
(4) ADP <=> ATP. ATP + NDP <=> ADP + Nucleoside triphosphate (R00331, EC 2.7.4.6). Catalysed by nucleoside-diphosphate kinase: ndk.

[Entner-Doudoroff pathway, glucose-6P => glyceraldehyde-3P + pyruvate (module M00008, complete in this genome)]
(1) beta-D-Glucose 6-phosphate <=> D-Glucono-1,5-lactone 6-phosphate. Reaction R02736 (zwf), as in step 1 of module M00004.
(2) D-Glucono-1,5-lactone 6-phosphate <=> 6-Phospho-D-gluconate. Reaction R02035 (pgl), as in step 2 of module M00004.
(3) 6-Phospho-D-gluconate <=> 2-Dehydro-3-deoxy-6-phospho-D-gluconate. 6-Phospho-D-gluconate <=> 2-Dehydro-3-deoxy-6-phospho-D-gluconate + H2O (R02036, EC 4.2.1.12). Catalysed by phosphogluconate dehydratase: edd (CFBP4996_01160).
(4) 2-Dehydro-3-deoxy-6-phospho-D-gluconate <=> D-Glyceraldehyde 3-phosphate + Pyruvate (R05605, EC 4.1.2.14). Catalysed by 2-dehydro-3-deoxyphosphogluconate aldolase / (4S)-4-hydroxy-2-oxoglutarate aldolase: CFBP4996_23805.

[Assimilatory sulfate reduction, sulfate => H2S (module M00176, complete in this genome)]
(1) Sulfate <=> Adenylyl sulfate. ATP + Sulfate <=> Diphosphate + Adenylyl sulfate (R00529, EC 2.7.7.4). Catalysed by bifunctional enzyme CysN/CysC: cysN (CFBP4996_25330); sulfate adenylyltransferase subunit 1: cysN (CFBP4996_02405); sulfate adenylyltransferase subunit 2: cysD (CFBP4996_02410), cysD (CFBP4996_25325).
(2) Adenylyl sulfate <=> 3'-Phosphoadenylyl sulfate. ATP + Adenylyl sulfate <=> ADP + 3'-Phosphoadenylyl sulfate (R00509, EC 2.7.1.25). Catalysed by bifunctional enzyme CysN/CysC: cysN.
(3) 3'-Phosphoadenylyl sulfate <=> Sulfite. Thioredoxin + 3'-Phosphoadenylyl sulfate <=> Thioredoxin disulfide + Sulfite + Adenosine 3',5'-bisphosphate (R02021, EC 1.8.4.8). Catalysed by phosphoadenosine phosphosulfate reductase: CFBP4996_02415.
(4) Sulfite <=> Hydrogen sulfide. Hydrogen sulfide + 3 NADP+ + 3 H2O <=> Sulfite + 3 NADPH + 3 H+ (R00858, EC 1.8.1.2). Catalysed by sulfite reductase (NADPH) flavoprotein alpha-component: CFBP4996_13680; sulfite reductase (NADPH) hemoprotein beta-component: CFBP4996_05555.

[Glycine cleavage system (module M00621, complete in this genome)]
(1) Glycine + Lipoylprotein <=> [Protein]-S8-aminomethyldihydrolipoyllysine + CO2 (R03425, EC 1.4.4.2). Catalysed by glycine cleavage system P protein (glycine dehydrogenase): gcvP (CFBP4996_05595).
(2) [Protein]-S8-aminomethyldihydrolipoyllysine + Tetrahydrofolate <=> Dihydrolipoylprotein + 5,10-Methylenetetrahydrofolate + Ammonia (R04125, EC 2.1.2.10). Catalysed by glycine cleavage system T protein (aminomethyltransferase): gcvT (CFBP4996_05605).
(3) Dihydrolipoylprotein <=> Lipoylprotein. Dihydrolipoylprotein + NAD+ <=> Lipoylprotein + NADH + H+ (R03815, EC 1.8.1.4). Catalysed by dihydrolipoyl dehydrogenase: lpdA.
(4) From the substrate of step 2: Glycine + Tetrahydrofolate <=> Ammonia + 5,10-Methylenetetrahydrofolate. Glycine + Tetrahydrofolate + NAD+ <=> 5,10-Methylenetetrahydrofolate + Ammonia + CO2 + NADH + H+ (R01221, EC 1.4.1.27). Catalysed by glycine cleavage system P protein (glycine dehydrogenase): gcvP; dihydrolipoyl dehydrogenase: lpdA; glycine cleavage system T protein (aminomethyltransferase): gcvT; glycine cleavage system H protein: gcvH (CFBP4996_05600).

[Leucine biosynthesis, 2-oxoisovalerate => 2-oxoisocaproate (module M00432, complete in this genome)]
(1) 3-Methyl-2-oxobutanoic acid + Acetyl-CoA <=> alpha-Isopropylmalate. alpha-Isopropylmalate + CoA <=> Acetyl-CoA + 3-Methyl-2-oxobutanoic acid + H2O (R01213, EC 2.3.3.13). Catalysed by 2-isopropylmalate synthase: leuA (CFBP4996_09680).
(2) alpha-Isopropylmalate => (2R,3S)-3-Isopropylmalate. alpha-Isopropylmalate <=> 2-Isopropylmaleate + H2O (R03968, EC 4.2.1.33). Catalysed by 3-isopropylmalate/(R)-2-methylmalate dehydratase large subunit: leuC (CFBP4996_12365); 3-isopropylmalate/(R)-2-methylmalate dehydratase small subunit: leuD (CFBP4996_12770). Then: (2R,3S)-3-Isopropylmalate <=> 2-Isopropylmaleate + H2O (R04001, EC 4.2.1.33). Catalysed by 3-isopropylmalate/(R)-2-methylmalate dehydratase large subunit: leuC; 3-isopropylmalate/(R)-2-methylmalate dehydratase small subunit: leuD.
(3) (2R,3S)-3-Isopropylmalate <=> 4-Methyl-2-oxopentanoate. (2R,3S)-3-Isopropylmalate + NAD+ <=> (2S)-2-Isopropyl-3-oxosuccinate + NADH + H+ (R04426, EC 1.1.1.85). Catalysed by 3-isopropylmalate dehydrogenase: leuB (CFBP4996_12775). Then: 4-Methyl-2-oxopentanoate + CO2 <=> (2S)-2-Isopropyl-3-oxosuccinate (R01652). Non-enzymatic.

[Fatty acid biosynthesis, initiation (module M00082, complete in this genome)]
(1) Acetyl-CoA <=> Malonyl-CoA. ATP + Acetyl-CoA + HCO3- <=> ADP + Orthophosphate + Malonyl-CoA (R00742, EC 6.4.1.2). Catalysed by acetyl-CoA carboxylase, biotin carboxylase subunit: accC (CFBP4996_05025), accC (CFBP4996_19380); acetyl-CoA carboxylase carboxyl transferase subunit alpha: CFBP4996_17730; acetyl-CoA carboxylase carboxyl transferase subunit beta: accD (CFBP4996_13090); acetyl-CoA carboxylase biotin carboxyl carrier protein: accB (CFBP4996_05030), accB (CFBP4996_19375); acetyl-CoA/propionyl-CoA/long-chain acyl-CoA carboxylase, biotin carboxylase, biotin carboxyl carrier protein: CFBP4996_20120.
(2) Malonyl-CoA <=> Malonyl-[acyl-carrier protein]. Malonyl-CoA + Acyl-carrier protein <=> CoA + Malonyl-[acyl-carrier protein] (R01626, EC 2.3.1.39). Catalysed by [acyl-carrier-protein] S-malonyltransferase: fabD (CFBP4996_03860).
(3) From the substrate of step 1: Acetyl-CoA <=> Acetyl-[acyl-carrier protein]. Reaction R01624. No gene is listed for this step.
(4) Acetyl-[acyl-carrier protein] + Malonyl-[acyl-carrier protein] <=> Acetoacetyl-[acp]. Reaction R04355 (fabB, fabF, CFBP4996_06305, CFBP4996_06310), as in step 1 of module M00083.
- Alternative to steps 3-4: Acetyl-CoA + Malonyl-[acyl-carrier protein] <=> Acetoacetyl-[acp]. Acetyl-CoA + Malonyl-[acyl-carrier protein] <=> Acetoacetyl-[acp] + CoA + CO2 (R10707, EC 2.3.1.180). Catalysed by 3-oxoacyl-[acyl-carrier-protein] synthase III: CFBP4996_04285, CFBP4996_21150.

[Glycogen biosynthesis, glucose-1P => glycogen/starch (module M00854, complete in this genome)]
(1) D-Glucose 1-phosphate <=> UDP-glucose. UTP + D-Glucose 1-phosphate <=> Diphosphate + UDP-glucose (R00289, EC 2.7.7.9). Catalysed by UTP--glucose-1-phosphate uridylyltransferase: galU (CFBP4996_18800), CFBP4996_21365.
(2) UDP-glucose <=> Amylose. Reaction R00292. No gene is listed for this step.
(3) From the substrate of step 1: D-Glucose 1-phosphate <=> ADP-glucose. ATP + D-Glucose 1-phosphate <=> Diphosphate + ADP-glucose (R00948, EC 2.7.7.27). Catalysed by glucose-1-phosphate adenylyltransferase: glgC (CFBP4996_21490).
(4) ADP-glucose <=> Amylose. ADP-glucose + Amylose <=> ADP + Amylose (R02421, EC 2.4.1.21). Catalysed by starch synthase: glgA (CFBP4996_21485).
(5) Amylose <=> Starch (R02110, EC 2.4.1.18). Catalysed by 1,4-alpha-glucan branching enzyme: glgB (CFBP4996_21495).

[Lipoic acid biosynthesis, plants and bacteria, octanoyl-ACP => dihydrolipoyl-E2/H (module M00881, complete in this genome)]
(1) Octanoyl-[acp] <=> [Lipoyl-carrier protein E2]-N6-octanoyl-L-lysine. Octanoyl-[acp] + Lipoyl-carrier protein E2 <=> [Lipoyl-carrier protein E2]-N6-octanoyl-L-lysine + Acyl-carrier protein (R12427, EC 2.3.1.181). Catalysed by lipoyl(octanoyl) transferase: lipB (CFBP4996_06135).
(2) [Lipoyl-carrier protein E2]-N6-octanoyl-L-lysine <=> Enzyme N6-(dihydrolipoyl)lysine. [Lipoyl-carrier protein E2]-N6-octanoyl-L-lysine + [Fe-S] cluster scaffold protein carrying a [4Fe-4S]2+ cluster + 2 S-Adenosyl-L-methionine + 2 Reduced [2Fe-2S] ferredoxin + 8 H+ <=> Enzyme N6-(dihydrolipoyl)lysine + [Fe-S] cluster scaffold protein + 2 Hydrogen sulfide + 4 Fe2+ + 2 L-Methionine + 2 5'-Deoxyadenosine + 2 Oxidized [2Fe-2S] ferredoxin (R12423, EC 2.8.1.8). Catalysed by lipoyl synthase: lipA (CFBP4996_05455).
(3) From the substrate of step 1: Octanoyl-[acp] <=> [Glycine cleavage system H]-N6-octanoyl-L-lysine. Octanoyl-[acp] + Glycine cleavage system H <=> [Glycine cleavage system H]-N6-octanoyl-L-lysine + Acyl-carrier protein (R12428, EC 2.3.1.181). Catalysed by lipoyl(octanoyl) transferase: lipB.
(4) [Glycine cleavage system H]-N6-octanoyl-L-lysine <=> Dihydrolipoylprotein. [Glycine cleavage system H]-N6-octanoyl-L-lysine + [Fe-S] cluster scaffold protein carrying a [4Fe-4S]2+ cluster + 2 S-Adenosyl-L-methionine + 2 Reduced [2Fe-2S] ferredoxin + 8 H+ <=> Dihydrolipoylprotein + [Fe-S] cluster scaffold protein + 2 Hydrogen sulfide + 4 Fe2+ + 2 L-Methionine + 2 5'-Deoxyadenosine + 2 Oxidized [2Fe-2S] ferredoxin (R12424, EC 2.8.1.8). Catalysed by lipoyl synthase: lipA.

[Guanine ribonucleotide degradation, GMP => Urate (module M00959, complete in this genome)]
(1) GMP <=> Guanosine. GMP + H2O <=> Guanosine + Orthophosphate (R01227, EC 3.1.3.5). Catalysed by 5'/3'-nucleotidase: surE; 5'-nucleotidase / UDP-sugar diphosphatase: CFBP4996_18765.
(2) Guanosine <=> Guanine. Guanosine + Orthophosphate <=> Guanine + alpha-D-Ribose 1-phosphate (R02147, EC 2.4.2.1). Catalysed by purine-nucleoside phosphorylase: CFBP4996_13610; purine-nucleoside/S-methyl-5'-thioadenosine phosphorylase / adenosine deaminase: pgeF.
(3) Guanine <=> Xanthine. Guanine + H2O <=> Xanthine + Ammonia (R01676, EC 3.5.4.3). Catalysed by guanine deaminase: guaD (CFBP4996_09950).
(4) Xanthine <=> Urate. Reaction R02103 (xdhA, xdhB), as in step 7 of module M00958.

[Ectoine degradation, ectoine => aspartate (module M00919, complete in this genome)]
(1) Ectoine <=> N(alpha)-Acetyl-L-2,4-diaminobutyrate. Ectoine + H2O <=> N(alpha)-Acetyl-L-2,4-diaminobutyrate (R09800, EC 3.5.4.44). Catalysed by ectoine hydrolase: doeA (CFBP4996_25090).
(2) N(alpha)-Acetyl-L-2,4-diaminobutyrate <=> L-2,4-Diaminobutanoate. N(alpha)-Acetyl-L-2,4-diaminobutyrate + H2O <=> L-2,4-Diaminobutanoate + Acetate (R09801, EC 3.5.1.125). Catalysed by N2-acetyl-L-2,4-diaminobutanoate deacetylase: doeB (CFBP4996_25085).
(3) L-2,4-Diaminobutanoate <=> L-Aspartate 4-semialdehyde. L-Glutamate + L-Aspartate 4-semialdehyde <=> 2-Oxoglutarate + L-2,4-Diaminobutanoate (R06977, EC 2.6.1.76). Catalysed by L-2,4-diaminobutyrate transaminase: CFBP4996_25110.
(4) L-Aspartate 4-semialdehyde <=> L-Aspartate. L-Aspartate 4-semialdehyde + NAD+ + H2O <=> L-Aspartate + NADH + H+ (R09805, EC 1.2.1.-). Catalysed by aspartate-semialdehyde dehydrogenase: CFBP4996_25115.

[Thiamine salvage pathway, HMP/HET => TMP (module M00899, complete in this genome)]
(1) 5-(2-Hydroxyethyl)-4-methylthiazole <=> 4-Methyl-5-(2-phosphooxyethyl)thiazole. ATP + 5-(2-Hydroxyethyl)-4-methylthiazole <=> ADP + 4-Methyl-5-(2-phosphooxyethyl)thiazole (R04448, EC 2.7.1.50). Catalysed by hydroxyethylthiazole kinase: CFBP4996_15925.
(2) New starting compound: 4-Amino-5-hydroxymethyl-2-methylpyrimidine <=> 4-Amino-2-methyl-5-(phosphooxymethyl)pyrimidine. ATP + 4-Amino-5-hydroxymethyl-2-methylpyrimidine <=> ADP + 4-Amino-2-methyl-5-(phosphooxymethyl)pyrimidine (R03471, EC 2.7.1.49). Catalysed by hydroxymethylpyrimidine/phosphomethylpyrimidine kinase: thiD (CFBP4996_15935).
(3) 4-Amino-2-methyl-5-(phosphooxymethyl)pyrimidine <=> 4-Amino-5-hydroxymethyl-2-methylpyrimidine diphosphate. ATP + 4-Amino-2-methyl-5-(phosphooxymethyl)pyrimidine <=> ADP + 4-Amino-5-hydroxymethyl-2-methylpyrimidine diphosphate (R04509, EC 2.7.4.7). Catalysed by hydroxymethylpyrimidine/phosphomethylpyrimidine kinase: thiD.
(4) 4-Amino-5-hydroxymethyl-2-methylpyrimidine diphosphate + 4-Methyl-5-(2-phosphooxyethyl)thiazole <=> Thiamin monophosphate. 4-Amino-5-hydroxymethyl-2-methylpyrimidine diphosphate + 4-Methyl-5-(2-phosphooxyethyl)thiazole <=> Diphosphate + Thiamin monophosphate (R03223, EC 2.5.1.3). Catalysed by thiamine-phosphate pyrophosphorylase: thiE (CFBP4996_15930), CFBP4996_18665.

[Serine biosynthesis, glycerate-3P => serine (module M00020, complete in this genome)]
(1) 3-Phospho-D-glycerate <=> 3-Phosphonooxypyruvate. 3-Phospho-D-glycerate + NAD+ <=> 3-Phosphonooxypyruvate + NADH + H+ (R01513, EC 1.1.1.95). Catalysed by D-3-phosphoglycerate dehydrogenase / 2-oxoglutarate reductase: CFBP4996_01300, CFBP4996_17910, serA (CFBP4996_18360), CFBP4996_22480.
(2) 3-Phosphonooxypyruvate <=> O-Phospho-L-serine. O-Phospho-L-serine + 2-Oxoglutarate <=> 3-Phosphonooxypyruvate + L-Glutamate (R04173, EC 2.6.1.52). Catalysed by phosphoserine aminotransferase: CFBP4996_18365.
(3) O-Phospho-L-serine <=> L-Serine. O-Phospho-L-serine + H2O <=> L-Serine + Orthophosphate (R00582, EC 3.1.3.3). Catalysed by phosphoserine phosphatase: serB (CFBP4996_08460).

[Proline biosynthesis, glutamate => proline (module M00015, complete in this genome)]
(1) L-Glutamate <=> L-Glutamyl 5-phosphate. ATP + L-Glutamate <=> ADP + L-Glutamyl 5-phosphate (R00239, EC 2.7.2.11). Catalysed by glutamate 5-kinase: proB (CFBP4996_12720).
(2) L-Glutamyl 5-phosphate <=> L-Glutamate 5-semialdehyde. L-Glutamate 5-semialdehyde + Orthophosphate + NADP+ <=> L-Glutamyl 5-phosphate + NADPH + H+ (R03313, EC 1.2.1.41). Catalysed by glutamate-5-semialdehyde dehydrogenase: CFBP4996_12715.
(3) L-Glutamate 5-semialdehyde <=> (S)-1-Pyrroline-5-carboxylate. L-Glutamate 5-semialdehyde <=> (S)-1-Pyrroline-5-carboxylate + H2O (R03314). Non-enzymatic.
(4) (S)-1-Pyrroline-5-carboxylate <=> L-Proline. L-Proline + NADP+ <=> (S)-1-Pyrroline-5-carboxylate + NADPH + H+ (R01251, EC 1.5.1.2). Catalysed by pyrroline-5-carboxylate reductase: proC (CFBP4996_09390), CFBP4996_20990, proC (CFBP4996_27910).

[Propanoyl-CoA metabolism, propanoyl-CoA => succinyl-CoA (module M00741, complete in this genome)]
(1) Propanoyl-CoA <=> (S)-Methylmalonyl-CoA. ATP + Propanoyl-CoA + HCO3- <=> ADP + Orthophosphate + (S)-Methylmalonyl-CoA (R01859, EC 6.4.1.3). Catalysed by propionyl-CoA carboxylase alpha subunit: CFBP4996_17480; propionyl-CoA carboxylase beta subunit: CFBP4996_17505; acetyl-CoA/propionyl-CoA/long-chain acyl-CoA carboxylase, biotin carboxylase, biotin carboxyl carrier protein: CFBP4996_20120.
(2) (S)-Methylmalonyl-CoA <=> (R)-Methylmalonyl-CoA. (R)-Methylmalonyl-CoA <=> (S)-Methylmalonyl-CoA (R02765, EC 5.1.99.1). Catalysed by methylmalonyl-CoA/ethylmalonyl-CoA epimerase: mce (CFBP4996_17470).
(3) (R)-Methylmalonyl-CoA <=> Succinyl-CoA (R00833, EC 5.4.99.2). Catalysed by methylmalonyl-CoA mutase: scpA (CFBP4996_17475).

[UDP-Glc biosynthesis, Glc => UDP-Glc (module M00549, complete in this genome)]
(1) alpha-D-Glucose <=> alpha-D-Glucose 6-phosphate. ATP + alpha-D-Glucose <=> ADP + alpha-D-Glucose 6-phosphate (R01786, EC 2.7.1.2). Catalysed by glucokinase: CFBP4996_13860.
(2) alpha-D-Glucose 6-phosphate <=> D-Glucose 1-phosphate. D-Glucose 1-phosphate <=> alpha-D-Glucose 6-phosphate (R00959, EC 5.4.2.2). Catalysed by phosphoglucomutase: CFBP4996_21480.
(3) D-Glucose 1-phosphate <=> UDP-glucose. Reaction R00289 (galU, CFBP4996_21365), as in step 1 of module M00854.

[Betaine biosynthesis, choline => betaine (module M00555, complete in this genome)]
(1) Choline <=> Betaine aldehyde. Choline + Acceptor <=> Betaine aldehyde + Reduced acceptor (R01025, EC 1.1.99.1). Catalysed by choline dehydrogenase: betA (CFBP4996_02480).
(2) Betaine aldehyde <=> Betaine. Betaine aldehyde + NAD+ + H2O <=> Betaine + NADH + 2 H+ (R02565, EC 1.2.1.8). Catalysed by betaine-aldehyde dehydrogenase: betB (CFBP4996_02475). Alternatively: Betaine aldehyde + NADP+ + H2O <=> Betaine + NADPH + 2 H+ (R02566, EC 1.2.1.8). Catalysed by betaine-aldehyde dehydrogenase: betB.

[Assimilatory nitrate reduction, nitrate => ammonia (module M00531, complete in this genome)]
(1) Nitrate <=> Nitrite. Nitrite + Acceptor + H2O <=> Nitrate + Reduced acceptor (R00798, EC 1.7.99.-). Catalysed by assimilatory nitrate reductase catalytic subunit: CFBP4996_20055; nitrate reductase (cytochrome): napA (CFBP4996_23310); nitrate reductase (cytochrome), electron transfer subunit: CFBP4996_23315.
(2) Nitrite <=> Ammonia. Ammonia + 3 NAD+ + 2 H2O <=> Nitrite + 3 NADH + 3 H+ (R00787, EC 1.7.1.4). Catalysed by nitrite reductase [NAD(P)H] small subunit: nirD (CFBP4996_20060); nitrite reductase [NAD(P)H] large subunit: nirB (CFBP4996_20065). Alternatively: Ammonia + 3 NADP+ + 2 H2O <=> Nitrite + 3 NADPH + 3 H+ (R00789, EC 1.7.1.4). Catalysed by nitrite reductase [NAD(P)H] small subunit: nirD; nitrite reductase [NAD(P)H] large subunit: nirB.

[Phosphatidylcholine (PC) biosynthesis, PE => PC (module M00091, complete in this genome)]
(1) Phosphatidylethanolamine <=> Phosphatidyl-N-methylethanolamine. S-Adenosyl-L-methionine + Phosphatidylethanolamine <=> S-Adenosyl-L-homocysteine + Phosphatidyl-N-methylethanolamine (R02056, EC 2.1.1.17). Catalysed by phosphatidylethanolamine/phosphatidyl-N-methylethanolamine N-methyltransferase: CFBP4996_14420.
(2) Phosphatidyl-N-methylethanolamine <=> Phosphatidyl-N-dimethylethanolamine. S-Adenosyl-L-methionine + Phosphatidyl-N-methylethanolamine <=> S-Adenosyl-L-homocysteine + Phosphatidyl-N-dimethylethanolamine (R03424, EC 2.1.1.71). Catalysed by phosphatidylethanolamine/phosphatidyl-N-methylethanolamine N-methyltransferase: CFBP4996_14420.
(3) Phosphatidyl-N-dimethylethanolamine <=> Phosphatidylcholine. S-Adenosyl-L-methionine + Phosphatidyl-N-dimethylethanolamine <=> S-Adenosyl-L-homocysteine + Phosphatidylcholine (R01320, EC 2.1.1.71). Catalysed by phosphatidylethanolamine/phosphatidyl-N-methylethanolamine N-methyltransferase: CFBP4996_14420.

[Phosphatidylethanolamine (PE) biosynthesis, PA => PS => PE (module M00093, complete in this genome)]
(1) Phosphatidate <=> CDP-diacylglycerol. CTP + Phosphatidate <=> Diphosphate + CDP-diacylglycerol (R01799, EC 2.7.7.41). Catalysed by phosphatidate cytidylyltransferase: CFBP4996_05265.
(2) CDP-diacylglycerol <=> Phosphatidylserine. CDP-diacylglycerol + L-Serine <=> CMP + Phosphatidylserine (R01800, EC 2.7.8.8). Catalysed by CDP-diacylglycerol---serine O-phosphatidyltransferase: pssA (CFBP4996_03695).
(3) Phosphatidylserine <=> Phosphatidylethanolamine. Phosphatidylserine <=> Phosphatidylethanolamine + CO2 (R02055, EC 4.1.1.65). Catalysed by phosphatidylserine decarboxylase: CFBP4996_03700.

[Arginine biosynthesis, ornithine => arginine (module M00844, complete in this genome)]
(1) Carbamoyl phosphate + L-Ornithine <=> L-Citrulline. Carbamoyl phosphate + L-Ornithine <=> Orthophosphate + L-Citrulline (R01398, EC 2.1.3.3). Catalysed by ornithine carbamoyltransferase: CFBP4996_00395, argF (CFBP4996_00515).
(2) L-Citrulline + L-Aspartate <=> N-(L-Arginino)succinate. ATP + L-Citrulline + L-Aspartate <=> AMP + Diphosphate + N-(L-Arginino)succinate (R01954, EC 6.3.4.5). Catalysed by argininosuccinate synthase: CFBP4996_12155.
(3) N-(L-Arginino)succinate <=> L-Arginine + Fumarate. N-(L-Arginino)succinate <=> Fumarate + L-Arginine (R01086, EC 4.3.2.1). Catalysed by argininosuccinate lyase: argH (CFBP4996_17575), argH (CFBP4996_24600).

[UDP-Xyl/L-Ara biosynthesis, UDP-Glc => UDP-Xyl => UDP-L-Ala (module M00997, complete in this genome)]
(1) UDP-glucose <=> UDP-glucuronate. UDP-glucose + H2O + 2 NAD+ <=> UDP-glucuronate + 2 NADH + 2 H+ (R00286, EC 1.1.1.22). Catalysed by UDPglucose 6-dehydrogenase: CFBP4996_21815.
(2) UDP-glucuronate <=> UDP-D-xylose. UDP-glucuronate <=> UDP-D-xylose + CO2 (R01384, EC 4.1.1.35). Catalysed by UDP-glucuronate decarboxylase: CFBP4996_16055.
(3) UDP-D-xylose <=> UDP-L-arabinose. UDP-L-arabinose <=> UDP-D-xylose (R01473, EC 5.1.3.5). Catalysed by UDP-arabinose 4-epimerase: galE (CFBP4996_16050).

[GDP-Man biosynthesis, Fru-6P => GDP-Man (module M01000, complete in this genome)]
(1) D-Fructose 6-phosphate <=> D-Mannose 6-phosphate. D-Mannose 6-phosphate <=> D-Fructose 6-phosphate (R00772, EC 5.3.1.8). Catalysed by mannose-1-phosphate guanylyltransferase / mannose-6-phosphate isomerase: CFBP4996_16250, CFBP4996_24255.
(2) D-Mannose 6-phosphate <=> D-Mannose 1-phosphate (R01818, EC 5.4.2.8). Catalysed by phosphomannomutase: uppO (CFBP4996_10265).
(3) D-Mannose 1-phosphate <=> GDP-mannose. GTP + D-Mannose 1-phosphate <=> Diphosphate + GDP-mannose (R00885, EC 2.7.7.13). Catalysed by mannose-1-phosphate guanylyltransferase / mannose-6-phosphate isomerase: CFBP4996_16250, CFBP4996_24255.

[GDP-D-Rha biosynthesis, GDP-Man => GDP-D-Rha (module M01018, complete in this genome)]
(1) GDP-mannose <=> GDP-4-dehydro-6-deoxy-D-mannose. GDP-mannose <=> GDP-4-dehydro-6-deoxy-D-mannose + H2O (R00888, EC 4.2.1.47). Catalysed by GDPmannose 4,6-dehydratase: gmd (CFBP4996_24265).
(2) GDP-4-dehydro-6-deoxy-D-mannose <=> GDP-6-deoxy-D-mannose. GDP-6-deoxy-D-mannose + NAD+ <=> GDP-4-dehydro-6-deoxy-D-mannose + NADH + H+ (R03397, EC 1.1.1.281). Catalysed by GDP-4-dehydro-6-deoxy-D-mannose reductase: CFBP4996_24270. Alternatively: GDP-6-deoxy-D-mannose + NADP+ <=> GDP-4-dehydro-6-deoxy-D-mannose + NADPH + H+ (R03399, EC 1.1.1.281). Catalysed by GDP-4-dehydro-6-deoxy-D-mannose reductase: CFBP4996_24270.

[Cysteine biosynthesis, serine => cysteine (module M00021, complete in this genome)]
(1) L-Serine <=> O-Acetyl-L-serine. L-Serine + Acetyl-CoA <=> O-Acetyl-L-serine + CoA (R00586, EC 2.3.1.30). Catalysed by serine O-acetyltransferase: cysE (CFBP4996_06200).
(2) O-Acetyl-L-serine + Hydrogen sulfide <=> L-Cysteine. O-Acetyl-L-serine + Hydrogen sulfide <=> L-Cysteine + Acetate (R00897, EC 2.5.1.47). Catalysed by cysteine synthase: CFBP4996_04425, cysK (CFBP4996_14480).

[Polyamine biosynthesis, arginine => ornithine => putrescine (module M00134, complete in this genome)]
(1) L-Arginine <=> L-Ornithine. L-Arginine + H2O <=> L-Ornithine + Urea (R00551, EC 3.5.3.1). Catalysed by arginase: rocF (CFBP4996_21165), rocF (CFBP4996_25900).
(2) L-Ornithine <=> Putrescine. L-Ornithine <=> Putrescine + CO2 (R00670, EC 4.1.1.17). Catalysed by ornithine decarboxylase: odc2 (CFBP4996_15250).

[Glutathione biosynthesis, glutamate => glutathione (module M00118, complete in this genome)]
(1) L-Glutamate <=> gamma-L-Glutamyl-L-cysteine. ATP + L-Glutamate + L-Cysteine <=> ADP + Orthophosphate + gamma-L-Glutamyl-L-cysteine (R00894, EC 6.3.2.2). Catalysed by glutamate---cysteine ligase: CFBP4996_01580.
(2) gamma-L-Glutamyl-L-cysteine <=> Glutathione. ATP + gamma-L-Glutamyl-L-cysteine + Glycine <=> ADP + Orthophosphate + Glutathione (R00497, EC 6.3.2.3). Catalysed by glutathione synthase: gshB (CFBP4996_14470).

[CAM (Crassulacean acid metabolism), light (module M00169, complete in this genome)]
(1) (S)-Malate <=> Pyruvate + CO2. (S)-Malate + NADP+ <=> Pyruvate + CO2 + NADPH + H+ (R00216, EC 1.1.1.40). Catalysed by malate dehydrogenase (oxaloacetate-decarboxylating)(NADP+): CFBP4996_06610, CFBP4996_16265.
(2) Pyruvate <=> Phosphoenolpyruvate. ATP + Pyruvate + Orthophosphate <=> AMP + Phosphoenolpyruvate + Diphosphate (R00206, EC 2.7.9.1). Catalysed by pyruvate, orthophosphate dikinase: ppdK (CFBP4996_02345).

[Proline degradation, proline => glutamate (module M00970, complete in this genome)]
(1) L-Proline <=> (S)-1-Pyrroline-5-carboxylate. L-Proline + Quinone <=> (S)-1-Pyrroline-5-carboxylate + Hydroquinone (R01253, EC 1.5.5.2). Catalysed by RHH-type transcriptional regulator, proline utilization regulon repressor / proline dehydrogenase / delta 1-pyrroline-5-carboxylate dehydrogenase: putA (CFBP4996_21855).
(2) (S)-1-Pyrroline-5-carboxylate <=> L-Glutamate 5-semialdehyde. L-Glutamate 5-semialdehyde <=> (S)-1-Pyrroline-5-carboxylate + H2O (R03314). Non-enzymatic.
(3) L-Glutamate 5-semialdehyde <=> L-Glutamate. L-Glutamate 5-semialdehyde + NADP+ + H2O <=> L-Glutamate + NADPH + H+ (R13148, EC 1.2.1.88). Catalysed by RHH-type transcriptional regulator, proline utilization regulon repressor / proline dehydrogenase / delta 1-pyrroline-5-carboxylate dehydrogenase: putA.

[UDP-Galf biosynthesis, UDP-Glc => UDP-Galf (module M01004, complete in this genome)]
(1) UDP-glucose <=> UDP-alpha-D-galactose (R00291, EC 5.1.3.2). Catalysed by UDP-glucose 4-epimerase: galE (CFBP4996_00820), CFBP4996_20640, galE (CFBP4996_21895), galE (CFBP4996_25340).
(2) UDP-alpha-D-galactose <=> UDP-alpha-D-galactofuranose (R00505, EC 5.4.99.9). Catalysed by UDP-galactopyranose mutase: glf (CFBP4996_20935).

[Cobalamin biosynthesis, anaerobic, uroporphyrinogen III => sirohydrochlorin => cobyrinate a,c-diamide (module M00924, partly present)]
(1) Uroporphyrinogen III <=> Precorrin 2. 2 S-Adenosyl-L-methionine + Uroporphyrinogen III <=> 2 S-Adenosyl-L-homocysteine + Precorrin 2 (R03194, EC 2.1.1.107). Catalysed by uroporphyrin-III C-methyltransferase / precorrin-2 dehydrogenase / sirohydrochlorin ferrochelatase: cysG (CFBP4996_05545), cysG (CFBP4996_20050); uroporphyrin-III C-methyltransferase: cobA (CFBP4996_12790).
(2) Precorrin 2 <=> Sirohydrochlorin. Precorrin 2 + NAD+ <=> Sirohydrochlorin + NADH + H+ (R03947, EC 1.3.1.76). Catalysed by uroporphyrin-III C-methyltransferase / precorrin-2 dehydrogenase / sirohydrochlorin ferrochelatase: cysG.
(3) Sirohydrochlorin <=> Cobalt-sirohydrochlorin. Reaction R05807. No gene is listed for this step.
(4) Cobalt-sirohydrochlorin <=> Cobalt-factor III. Cobalt-sirohydrochlorin + S-Adenosyl-L-methionine <=> Cobalt-factor III + S-Adenosyl-L-homocysteine (R05808, EC 2.1.1.151). Catalysed by precorrin-2/cobalt-factor-2 C20-methyltransferase: CFBP4996_12825.
(5) Cobalt-factor III <=> Cobalt-precorrin 4. S-Adenosyl-L-methionine + Cobalt-factor III + Reduced acceptor <=> S-Adenosyl-L-homocysteine + Cobalt-precorrin 4 + Acceptor (R11580, EC 2.1.1.272). Catalysed by precorrin-3B C17-methyltransferase / cobalt-factor III methyltransferase: CFBP4996_12820.
(6) Cobalt-precorrin 4 <=> Cobalt-precorrin 5A. Cobalt-precorrin 4 + S-Adenosyl-L-methionine <=> Cobalt-precorrin 5A + S-Adenosyl-L-homocysteine (R05810, EC 2.1.1.271). Catalysed by precorrin-4/cobalt-precorrin-4 C11-methyltransferase: cobM (CFBP4996_12800).
(7) Cobalt-precorrin 5A <=> Cobalt-precorrin 5B. Cobalt-precorrin 5A + H2O <=> Cobalt-precorrin 5B + Acetaldehyde (R07772, EC 3.7.1.12). Catalysed by cobalt-precorrin 5A hydrolase: CFBP4996_12805.
(8) Cobalt-precorrin 5B <=> Cobalt-precorrin 6. Cobalt-precorrin 5B + S-Adenosyl-L-methionine <=> Cobalt-precorrin 6 + S-Adenosyl-L-homocysteine (R07773, EC 2.1.1.195). Catalysed by cobalt-precorrin-5B (C1)-methyltransferase: CFBP4996_12795.
(9) Cobalt-precorrin 6 <=> Cobalt-dihydro-precorrin 6. Cobalt-precorrin 6 + NADH + H+ <=> Cobalt-dihydro-precorrin 6 + NAD+ (R05812, EC 1.3.1.106). Catalysed by precorrin-6A/cobalt-precorrin-6A reductase: CFBP4996_12815.
(10) Cobalt-dihydro-precorrin 6 <=> Cobalt-precorrin 7. Cobalt-dihydro-precorrin 6 + S-Adenosyl-L-methionine <=> Cobalt-precorrin 7 + S-Adenosyl-L-homocysteine + CO2 (R07774, EC 2.1.1.196). Catalysed by precorrin-6B C5,15-methyltransferase / cobalt-precorrin-6B C5,C15-methyltransferase: cbiE (CFBP4996_12810).
(11) Cobalt-precorrin 7 <=> Cobalt-precorrin 8. Cobalt-precorrin 7 + S-Adenosyl-L-methionine <=> Cobalt-precorrin 8 + S-Adenosyl-L-homocysteine (R07775, EC 2.1.1.289). Catalysed by precorrin-6B C5,15-methyltransferase / cobalt-precorrin-6B C5,C15-methyltransferase: cbiE.
(12) Cobalt-precorrin 8 <=> Cobyrinate (R05814, EC 5.4.99.60). Catalysed by precorrin-8X/cobalt-precorrin-8 methylmutase: CFBP4996_12830.
(13) Cobyrinate <=> Cob(II)yrinate a,c diamide. Cobyrinate + 2 L-Glutamine + 2 ATP + 2 H2O <=> Cob(II)yrinate a,c diamide + 2 L-Glutamate + 2 ADP + 2 Orthophosphate (R05815, EC 6.3.5.11). Catalysed by cobyrinic acid a,c-diamide synthase: CFBP4996_12785.

[Tetrahydrofolate biosynthesis, GTP => THF (module M00126, partly present)]
(1) GTP <=> Formamidopyrimidine nucleoside triphosphate. Reaction R00428 (folE), as in step 1 of module M00988.
(2) Formamidopyrimidine nucleoside triphosphate <=> 2,5-Diaminopyrimidine nucleoside triphosphate. Reaction R05046 (folE), as in step 2 of module M00988.
(3) 2,5-Diaminopyrimidine nucleoside triphosphate <=> 2,5-Diamino-6-(5'-triphosphoryl-3',4'-trihydroxy-2'-oxopentyl)-amino-4-oxopyrimidine. Reaction R05048 (folE), as in step 3 of module M00988.
(4) 2,5-Diamino-6-(5'-triphosphoryl-3',4'-trihydroxy-2'-oxopentyl)-amino-4-oxopyrimidine <=> 7,8-Dihydroneopterin 3'-triphosphate. Reaction R04639 (folE), as in step 4 of module M00988.
(5) 7,8-Dihydroneopterin 3'-triphosphate <=> Dihydroneopterin phosphate. Reaction R04638. No gene is listed for this step.
(6) Dihydroneopterin phosphate <=> 7,8-Dihydroneopterin. Reaction R04621. No gene is listed for this step.
(7) 7,8-Dihydroneopterin <=> 6-(Hydroxymethyl)-7,8-dihydropterin. 7,8-Dihydroneopterin <=> Glycolaldehyde + 6-(Hydroxymethyl)-7,8-dihydropterin (R03504, EC 4.1.2.25). Catalysed by 7,8-dihydroneopterin aldolase/epimerase/oxygenase: folB (CFBP4996_05135).
(8) 6-(Hydroxymethyl)-7,8-dihydropterin <=> 6-Hydroxymethyl-7,8-dihydropterin diphosphate. ATP + 6-(Hydroxymethyl)-7,8-dihydropterin <=> AMP + 6-Hydroxymethyl-7,8-dihydropterin diphosphate (R03503, EC 2.7.6.3). Catalysed by 2-amino-4-hydroxy-6-hydroxymethyldihydropteridine diphosphokinase: folK (CFBP4996_05140).
(9) From the product of step 7: 6-(Hydroxymethyl)-7,8-dihydropterin <=> Dihydropteroate. 6-(Hydroxymethyl)-7,8-dihydropterin + 4-Aminobenzoate <=> Dihydropteroate + H2O (R03066, EC 2.5.1.15). Catalysed by dihydropteroate synthase: folP (CFBP4996_05130).
(10) From the product of step 8: 6-Hydroxymethyl-7,8-dihydropterin diphosphate <=> Dihydropteroate. 6-Hydroxymethyl-7,8-dihydropterin diphosphate + 4-Aminobenzoate <=> Diphosphate + Dihydropteroate (R03067, EC 2.5.1.15). Catalysed by dihydropteroate synthase: folP.
(11) Dihydropteroate <=> Dihydrofolate. ATP + Dihydropteroate + L-Glutamate <=> ADP + Orthophosphate + Dihydrofolate (R02237, EC 6.3.2.12, 6.3.2.17). Catalysed by dihydrofolate synthase / folylpolyglutamate synthase: CFBP4996_13095.
(12) Dihydrofolate <=> Tetrahydrofolate. Tetrahydrofolate + NAD+ <=> Dihydrofolate + NADH + H+ (R00936, EC 1.5.1.3). Catalysed by dihydrofolate reductase: CFBP4996_08490. Alternatively: Tetrahydrofolate + NADP+ <=> Dihydrofolate + NADPH + H+ (R00939, EC 1.5.1.3). Catalysed by dihydrofolate reductase: CFBP4996_08490.

[Reductive pentose phosphate cycle (Calvin cycle) (module M00165, partly present)]
(1) CO2 + D-Ribulose 1,5-bisphosphate <=> 3-Phospho-D-glycerate. Reaction R00024. No gene is listed for this step.
(2) 3-Phospho-D-glycerate <=> 3-Phospho-D-glyceroyl phosphate. Reaction R01512 (CFBP4996_18545), as in step 3 of module M00002.
(3) 3-Phospho-D-glyceroyl phosphate <=> D-Glyceraldehyde 3-phosphate. Reaction R01061 (gap), as in step 2 of module M00002.
(4) D-Glyceraldehyde 3-phosphate <=> Glycerone phosphate. Reaction R01015 (tpiA), as in step 1 of module M00002.
(5) D-Glyceraldehyde 3-phosphate + Glycerone phosphate <=> D-Fructose 1,6-bisphosphate. D-Fructose 1,6-bisphosphate <=> Glycerone phosphate + D-Glyceraldehyde 3-phosphate (R01068, EC 4.1.2.13). Catalysed by fructose-bisphosphate aldolase, class I: CFBP4996_18550.
(6) D-Fructose 1,6-bisphosphate <=> D-Fructose 6-phosphate. Reaction R00762. No gene is listed for this step.
(7) D-Fructose 6-phosphate + D-Glyceraldehyde 3-phosphate <=> D-Erythrose 4-phosphate + D-Xylulose 5-phosphate. Reaction R01067 (CFBP4996_05365, CFBP4996_05370, CFBP4996_07810, CFBP4996_07815, tkt), as in step 8 of module M00004.
